Organism: Homo sapiens
Category: Metabolic

Steps
1. NADH + Dihydroxyacetone phosphate + Hydrogen Ion => NAD + Glycerol 3-phosphate; catalyst: Glycerol-3-phosphate dehydrogenase [NAD(+)], cytoplasmic (GPD1)
2. Docosanoyl-CoA + Glycerol 3-phosphate => Coenzyme A + LPA(22:0/0:0); catalyst: Glycerol-3-phosphate acyltransferase 1, mitochondrial (GPAM)
3. Osbondoyl-CoA + LPA(22:0/0:0) => Coenzyme A + PA(22:0/22:5(4Z,7Z,10Z,13Z,16Z)); catalyst: 1-acyl-sn-glycerol-3-phosphate acyltransferase alpha (AGPAT1)
4. Water + PA(22:0/22:5(4Z,7Z,10Z,13Z,16Z)) => DG(22:0/22:5(4Z,7Z,10Z,13Z,16Z)/0:0) + Phosphate; catalyst: Phosphatidate phosphatase LPIN1 (LPIN1)
5. DG(22:0/22:5(4Z,7Z,10Z,13Z,16Z)/0:0) + Adrenoyl-CoA => Coenzyme A + TG(22:0/22:5(4Z,7Z,10Z,13Z,16Z)/22:4(7Z,10Z,13Z,16Z)); catalyst: Diacylglycerol O-acyltransferase 1 (DGAT1)

Linked pathways
Glycolysis via Dihydroxyacetone phosphate

Proteins
Glycerol-3-phosphate acyltransferase 1, mitochondrial (GPAM, Q9HCL2); Glycerol-3-phosphate dehydrogenase [NAD(+)], cytoplasmic (GPD1, P21695); 1-acyl-sn-glycerol-3-phosphate acyltransferase alpha (AGPAT1, Q99943); Diacylglycerol O-acyltransferase 1 (DGAT1, O75907); Phosphatidate phosphatase LPIN1 (LPIN1, Q14693)

Metabolites
Adrenoyl-CoA; Coenzyme A; DG(22:0/22:5(4Z,7Z,10Z,13Z,16Z)/0:0); Dihydroxyacetone phosphate; Docosanoyl-CoA; Glycerol 3-phosphate; Hydrogen Ion; LPA(22:0/0:0); NAD; NADH; Osbondoyl-CoA; PA(22:0/22:5(4Z,7Z,10Z,13Z,16Z)); Phosphate; TG(22:0/22:5(4Z,7Z,10Z,13Z,16Z)/22:4(7Z,10Z,13Z,16Z)); Water

Description
A triglyceride (TG, triacylglycerol, TAG, or triacylglyceride) is an ester derived from glycerol and three fatty acids. Triglycerides are the main constituents of body fat in humans and other animals, as well as vegetable fat. They are also present in the blood to enable the bidirectional transference of adipose fat and blood glucose from the liver, and are a major component of human skin oils. (Wikipedia) De novo biosynthesis of triglycerides is also known as the phosphatidic acid pathway, and it is mainly associated with the liver and adipose tissue. All membrane-localized enzymes are coloured dark green in the image. First, dihydroxyacetone phosphate (or glycerone phosphate) from glycolysis is used by the cytosolic enzyme glycerol-3-phosphate dehydrogenase [NAD(+)] to synthesize sn-glycerol 3-phosphate. Second, the mitochondrial outer membrane enzyme glycerol-3-phosphate acyltransferase esterifies an acyl-group to the sn-1 position of sn-glycerol 3-phosphate to form 1-acyl-sn-glycerol 3-phosphate (lysophosphatidic acid or LPA). The next three steps are localized to the endoplasmic reticulum membrane. The enzyme 1-acyl-sn-glycerol-3-phosphate acyltransferase converts LPA into phosphatidic acid (1,2-diacyl-sn-glycerol 3-phosphate) by esterifying an acyl-group to the sn-2 position of the glycerol backbone. Next, magnesium-dependent phosphatidate phosphatase catalyzes the conversion of phosphatidic acid into diacylglycerol. Last, the enzyme diacylglycerol O-acyltransferase synthesizes triacylglycerol from diacylglycerol and a fatty acyl-CoA.

References
PMID 18238778, PMID 21873652, PMID 16214399, PMID 8944226, PMID 24549054, PMID 7772607, PMID 14702039, PMID 17974005

Pathway: De Novo Triacylglycerol Biosynthesis TG(22:0/22:5(4Z,7Z,10Z,13Z,16Z)/22:4(7Z,10Z,13Z,16Z)) (SMP0019932, PW020807)